Lysine biosynthesis in Mycobacterium riyadhense
Subsystem of 486698.10 (emmamglass/ProbioticsAndWomensHealth), a genome-scale metabolic model of Mycobacterium riyadhense. It holds 11 reactions and 27 genes.
The model file names no subsystems; reactions are grouped by the subsystem or pathway that their identifiers have in BiGG, VMH, KEGG or MetaCyc, so a group may be only a fragment of its pathway.
Identifiers like hdf:AArcSl_0423 are KEGG genes, often of other species, which seem to stand in for this genome's matching genes.

- N-Succinyl-L-2,6-diaminopimelate + H2O ⇌ LL-2,6-Diaminopimelate + Succinate in the cytosol. N-Succinyl-LL-2,6-diaminoheptanedioate amidohydrolase (EC 3.5.1.18), encoded by hdf:AArcSl_0423 or mkn:MKAN_07060 or sgg:SGGBAA2069_c18030.
- LL-2,6-Diaminopimelate ⇌ meso-2,6-Diaminopimelate in the cytosol. DAPE (EC 5.1.1.7), encoded by mle:ML0996.
- H+ + meso-2,6-Diaminopimelate → CO2 + L-Lysine in the cytosol. DAP-decarboxylase (EC 4.1.1.20), encoded by mmi:MMAR_4104 or odi:ODI_R2449 or alo:CRK58265 or caer:CSV91_01285 or mhad:B586_06740.
- Saccharopine + H2O + NAD ⇌ L-Lysine + NADH + 2-Oxoglutarate + H+ in the cytosol. N6-(L-1,3-Dicarboxypropyl)-L-Lysine:Nad+ Oxidoreductase (L-Lysine-Forming) (EC 1.5.1.7), encoded by msm:MSMEG_4632.
- L-2-Aminoadipate + 2-Oxoglutarate ⇌ 2-Oxoadipate + L-Glutamate in the cytosol. 2-Aminoadipic Aminotransferase (EC 2.6.1.39), encoded by kbs:EPA93_25850 or sgb:WQO_12230 or mas:Mahau_2250 or sus:Acid_0291.
- 2-Oxoglutarate + N-Succinyl-L-2,6-diaminopimelate ⇌ N-Succinyl-L-2-amino-6-oxopimelate + L-Glutamate in the cytosol. N-Succinyl-L-2,6-Diaminoheptanedioate:2-Oxoglutarate Amino-Transferase (EC 2.6.1.17), encoded by mmi:MMAR_2465 or crd:CRES_0728 or mtu:Rv0858c.
- tetrahydrodipicolinate + H2O + Succinyl-CoA ⇌ N-Succinyl-L-2-amino-6-oxopimelate + CoA in the cytosol. Succinyl-Coa:2,3,4,5-Tetrahydropyridine-2,6-Dicarboxylate N-Succinyltransferase (EC 2.3.1.117), encoded by slau:SLA_1436 or mtn:ERDMAN_1344.
- ATP + meso-2,6-Diaminopimelate + UDP-N-acetylmuramoyl-L-alanyl-D-glutamate → UDP-N-acetylmuramoyl-L-alanyl-D-gamma-glutamyl-meso-2-6-diaminopimelate + ADP + Phosphate + H+ in the cytosol. Udp-N-Acetylmuramoyl-L-Alanyl-D-Glutamate:(L)-Meso-2,6-Diaminoheptanedioate Gamma-Ligase (Adp-Forming) (EC 6.3.2.13), encoded by mcz:BN45_50485.
- Ala-Ala + UDP-N-acetylmuramoyl-L-alanyl-D-gamma-glutamyl-meso-2-6-diaminopimelate + ATP ⇌ UDP-N-acetylmuramoyl-L-alanyl-D-glutamyl-6-carboxy-L-lysyl-D-alanyl- D-alanine + ADP + Phosphate + H+ in the cytosol. UDP-N-acetylmuramoyl-L-alanyl-D-glutamyl-meso-2,6-diaminopimeloyl-D-alanyl-D-alanine synthetase (EC 6.3.2.10, 6.3.2.15), encoded by mkn:MKAN_02710 or hmo:HM1_1592 or net:Neut_0908 or dsf:UWK_01734 or halk:CUU95_12670.
- NAD + tetrahydrodipicolinate ⇌ Dihydrodipicolinate + NADH + H+ in the cytosol. (S)-2,3,4,5-tetrahydropyridine-2,6-dicarboxylate:NAD(P)+ oxidoreductase (EC 1.3.1.26), encoded by mmm:W7S_17450 or mste:MSTE_00684.
- NADP + tetrahydrodipicolinate ⇌ NADPH + H+ + Dihydrodipicolinate in the cytosol. (S)-2,3,4,5-tetrahydropyridine-2,6-dicarboxylate:NAD(P)+ oxidoreductase (EC 1.3.1.26), encoded by mmm:W7S_17450 or mste:MSTE_00684.